A KEGG organism pathway
Organism: Pseudomonas aeruginosa DK2 (Prokaryotes > Bacteria > other Gammaproteobacteria > Pseudomonas)
Derived from the reference map by orthology, which does not show that the pathway is active here.

Reaction sequence 1 (genes listed for only part of it):
Step 1: Triacylglycerol => 1,2-Diacyl-sn-glycerol. Triacylglycerol + H2O <=> 1,2-Diacyl-sn-glycerol + Fatty acid (R02250, EC 3.1.1.3). Catalysed by triacylglycerol lipase: PADK2_10065, PADK2_25545.
Step 2: 1,2-Diacyl-sn-glycerol => 1-Acylglycerol. 1,2-Diacyl-sn-glycerol + H2O <=> 1-Acylglycerol + Fatty acid (R02687, EC 3.1.1.3). Catalysed by triacylglycerol lipase: PADK2_10065, PADK2_25545.
Step 3: 1-Acylglycerol => Glycerol. Reaction R01351. No gene is listed for this step.

Further reactions:
sn-Glycerol 3-phosphate => 1-Acyl-sn-glycerol 3-phosphate. sn-Glycerol 3-phosphate + Acyl-CoA <=> 1-Acyl-sn-glycerol 3-phosphate + CoA (R00851, EC 2.3.1.15). Catalysed by glycerol-3-phosphate O-acyltransferase: PADK2_05975.
1-Acyl-sn-glycerol 3-phosphate => Phosphatidate. Phosphatidate + CoA <=> 1-Acyl-sn-glycerol 3-phosphate + Acyl-CoA (R02241, EC 2.3.1.51). Catalysed by 1-acyl-sn-glycerol-3-phosphate acyltransferase: PADK2_00025.
Glycerol => sn-Glycerol 3-phosphate. ATP + Glycerol <=> ADP + sn-Glycerol 3-phosphate (R00847, EC 2.7.1.30). Catalysed by glycerol kinase: glpK (PADK2_06430), PADK2_06445, PADK2_18285.
Acyl phosphate + sn-Glycerol 3-phosphate => 1-Acyl-sn-glycerol 3-phosphate. Acyl phosphate + sn-Glycerol 3-phosphate <=> 1-Acyl-sn-glycerol 3-phosphate + Orthophosphate (R12241, EC 2.3.1.275). Catalysed by acyl phosphate:glycerol-3-phosphate acyltransferase: PADK2_02930.
1,2-Diacyl-sn-glycerol => Phosphatidate. ATP + 1,2-Diacyl-sn-glycerol <=> ADP + Phosphatidate (R02240, EC 2.7.1.107). Catalysed by diacylglycerol kinase (ATP): PADK2_06325.
1,2-Diacyl-sn-glycerol => 1,2-Diacyl-3-alpha-D-glucosyl-sn-glycerol. UDP-glucose + 1,2-Diacyl-sn-glycerol <=> UDP + 1,2-Diacyl-3-alpha-D-glucosyl-sn-glycerol (R10850, EC 2.4.1.337). Catalysed by 1,2-diacylglycerol 3-alpha-glucosyltransferase/glucuronosyltransferase: PADK2_08235.
D-Glyceraldehyde <=> D-Glycerate. D-Glyceraldehyde + NAD+ + H2O <=> D-Glycerate + NADH + H+ (R01752, EC 1.2.1.3). Catalysed by aldehyde dehydrogenase (NAD+): PADK2_25985.
D-Glycerate => 2-Phospho-D-glycerate. D-Glycerate + ATP <=> 2-Phospho-D-glycerate + ADP (R08572, EC 2.7.1.165). Catalysed by glycerate 2-kinase: PADK2_20425; glycerate 2-kinase: PADK2_18225.
Glycerol <=> D-Glyceraldehyde. Glycerol + NADP+ <=> D-Glyceraldehyde + NADPH + H+ (R01041, EC 1.1.1.2). Catalysed by alcohol dehydrogenase (NADP+): PADK2_13900.
Acyl-[acyl-carrier protein] => Acyl phosphate. Acyl-[acyl-carrier protein] + Orthophosphate <=> Acyl phosphate + Acyl-carrier protein (R12240, EC 2.3.1.274). Catalysed by phosphate acyltransferase: PADK2_09510.

The pathway described above: Glycerolipid metabolism - Pseudomonas aeruginosa DK2
KEGG pathway pdk00561
Class: Metabolism > Lipid metabolism
